De Novo Triacylglycerol Biosynthesis TG(i-24:0/17:0/i-14:0) (SMP0111758, PW112801)

Organism: Bos taurus
Category: Metabolic

Description
A triglyceride (TG, triacylglycerol, TAG, or triacylglyceride) is an ester derived from glycerol and three fatty acids. Triglycerides are the main constituents of body fat in humans and other animals, as well as vegetable fat. They are also present in the blood to enable the bidirectional transference of adipose fat and blood glucose from the liver, and are a major component of human skin oils (Wikipedia). De novo biosynthesis of triglycerides is also known as the phosphatidic acid pathway, and it is mainly associated with the liver and adipose tissue. All membrane-localized enzymes are coloured dark green in the image. First, dihydroxyacetone phosphate (or glycerone phosphate) from glycolysis is used by the cytosolic enzyme glycerol-3-phosphate dehydrogenase [NAD(+)] to synthesize sn-glycerol 3-phosphate. Second, the mitochondrial outer membrane enzyme glycerol-3-phosphate acyltransferase esterifies an acyl-group to the sn-1 position of sn-glycerol 3-phosphate to form 1-acyl-sn-glycerol 3-phosphate (lysophosphatidic acid or LPA). The next three steps are localized to the endoplasmic reticulum membrane. The enzyme 1-acyl-sn-glycerol-3-phosphate acyltransferase converts LPA into phosphatidic acid (1,2-diacyl-sn-glycerol 3-phosphate) by esterifying an acyl-group to the sn-2 position of the glycerol backbone. Next, magnesium-dependent phosphatidate phosphatase catalyzes the conversion of phosphatidic acid into diacylglycerol. Last, the enzyme diacylglycerol O-acyltransferase synthesizes triacylglycerol from diacylglycerol and a fatty acyl-CoA.

Proteins
Glycerol-3-phosphate dehydrogenase [NAD(+)], cytoplasmic (GPD1, Q5EA88); Dihydroxyacetone phosphate acyltransferase (GNPAT, A4IF87); Lipin 1 (LPIN1, E1BPE8); Diacylglycerol O-acyltransferase 1 (DGAT1, Q8MK44); 1-acyl-sn-glycerol-3-phosphate acyltransferase alpha (AGPAT1, Q95JH2)

Metabolites
Coenzyme A; DG(i-24:0/17:0/0:0); Dihydroxyacetone phosphate; Glycerol 3-phosphate; Heptadecanoyl-CoA; Hydrogen Ion; Isotetracosanoyl-CoA; Isotetradecanoyl-CoA; LPA(i-24:0/0:0); NAD; NADH; PA(i-24:0/17:0); Phosphate; TG(i-24:0/17:0/i-14:0); Water

Reactions
1. NADH + Dihydroxyacetone phosphate + Hydrogen Ion => NAD + Glycerol 3-phosphate; enzyme: Glycerol-3-phosphate dehydrogenase [NAD(+)], cytoplasmic (GPD1)
2. Isotetracosanoyl-CoA + Glycerol 3-phosphate => Coenzyme A + LPA(i-24:0/0:0); enzyme: Dihydroxyacetone phosphate acyltransferase (GNPAT)
3. Transport: LPA(i-24:0/0:0) [Mitochondrial Outer Membrane] => LPA(i-24:0/0:0) [Endoplasmic Reticulum Membrane]
4. Heptadecanoyl-CoA + LPA(i-24:0/0:0) => Coenzyme A + PA(i-24:0/17:0); enzyme: 1-acyl-sn-glycerol-3-phosphate acyltransferase alpha (AGPAT1)
5. PA(i-24:0/17:0) + Water => DG(i-24:0/17:0/0:0) + Phosphate; enzyme: Lipin 1 (LPIN1)
6. DG(i-24:0/17:0/0:0) + Isotetradecanoyl-CoA => Coenzyme A + TG(i-24:0/17:0/i-14:0); enzyme: Diacylglycerol O-acyltransferase 1 (DGAT1)

Linked pathways
Glycolysis via Dihydroxyacetone phosphate